Citrate cycle (TCA cycle) in Saccharomyces cerevisiae S288C
Subsystem of The Consensus Genome-Scale Metabolic Model of Yeast (hongzhonglu/digital_cell_course), a genome-scale metabolic model of Saccharomyces cerevisiae S288C. It holds 16 reactions and 22 genes.

1. citrate synthase, peroxisomal, EC 2.3.3.16
   acetyl-CoA + H2O + oxaloacetate => citrate + coenzyme A + H+  (peroxisome)
   Genes: CIT2
   Evidence: PMID 10587442
   KEGG R00351; MetaNetX MNXR96920

2. citrate to cis-aconitate(3-), cytoplasmic, EC 4.2.1.3
   citrate <=> cis-aconitate + H2O  (cytoplasm)
   Genes: ACO1
   Evidence: PMID 15975908
   KEGG R01325; MetaNetX MNXR95386

3. cis-aconitate(3-) to isocitrate, EC 4.2.1.3
   cis-aconitate + H2O <=> isocitrate  (cytoplasm)
   Genes: ACO1
   Evidence: PMID 15975908
   KEGG R01900; MetaNetX MNXR95387

4. fumarase, cytoplasmic, EC 4.2.1.2
   fumarate + H2O <=> (S)-malate  (cytoplasm)
   Genes: FUM1
   Evidence: PMID 11585823, 20231875
   KEGG R01082; MetaNetX MNXR99705

5. malate dehydrogenase, cytoplasmic, EC 1.1.1.37
   (S)-malate + NAD <=> H+ + NADH + oxaloacetate  (cytoplasm)
   Genes: MDH2
   Evidence: PMID 11914276
   KEGG R00342; MetaNetX MNXR101439

6. cis-aconitate(3-) to isocitrate, EC 4.2.1.3
   cis-aconitate + H2O <=> isocitrate  (mitochondrion)
   Genes: ACO1
   Evidence: PMID 21623372
   KEGG R01900; MetaNetX MNXR95387

7. isocitrate dehydrogenase (NAD+), EC 1.1.1.41
   isocitrate + NAD => 2-oxoglutarate + carbon dioxide + NADH  (mitochondrion)
   Genes: IDH1 and IDH2
   Evidence: PMID 1644826
   KEGG R00709; MetaNetX MNXR100782

8. oxoglutarate dehydrogenase (lipoamide), EC 1.2.4.2, 1.8.1.4, 2.3.1.61
   2-oxoglutarate + H+ + lipoamide => carbon dioxide + S(8)-succinyldihydrolipoamide  (mitochondrion)
   Genes: (KGD2 and LPD1 and KGD1 and KGD4) or (KGD2 and LPD1 and KGD1)
   Evidence: PMID 10224250
   KEGG R01700; MetaNetX MNXR95657

9. oxoglutarate dehydrogenase (dihydrolipoamide S-succinyltransferase), EC 1.2.4.2, 1.8.1.4, 2.3.1.61
   coenzyme A + S(8)-succinyldihydrolipoamide => dihydrolipoamide + succinyl-CoA  (mitochondrion)
   Genes: (KGD2 and LPD1 and KGD1 and KGD4) or (KGD2 and LPD1 and KGD1)
   Evidence: PMID 2178788
   KEGG R02570; MetaNetX MNXR95656

10. succinate-CoA ligase (ADP-forming), EC 6.2.1.5
   ADP + phosphate + succinyl-CoA => ATP + coenzyme A + succinate  (mitochondrion)
   Genes: LSC2 and LSC1
   Evidence: PMID 9874242
   KEGG R00405; MetaNetX MNXR104635

11. succinate dehydrogenase (ubiquinone-6), EC 1.3.5.1
   succinate + ubiquinone-6 <=> fumarate + ubiquinol-6  (mitochondrion)
   Genes: (SDH4 and SDH9 and SDH3 and SDH2) or (SDH4 and SDH3 and SDH1 and SDH2) or (SHH4 and SDH9 and SDH3 and SDH2)
   Evidence: PMID 9929002
   MetaNetX MNXR104627

12. fumarase, EC 4.2.1.2
   fumarate + H2O <=> (S)-malate  (mitochondrion)
   Genes: FUM1
   Evidence: PMID 9627400
   KEGG R01082; MetaNetX MNXR99705

13. malate dehydrogenase, EC 1.1.1.37
   (S)-malate + NAD <=> H+ + NADH + oxaloacetate  (mitochondrion)
   Genes: MDH1
   Evidence: PMID 9175438
   KEGG R00342; MetaNetX MNXR101439

14. citrate synthase, EC 2.3.3.1
   acetyl-CoA + H2O + oxaloacetate => citrate + coenzyme A + H+  (mitochondrion)
   Genes: CIT1 or CIT3
   Evidence: PMID 9140965
   KEGG R00351; MetaNetX MNXR96920

15. citrate to cis-aconitate(3-), EC 4.2.1.3
   citrate <=> cis-aconitate + H2O  (mitochondrion)
   Genes: ACO1
   Evidence: PMID 21623372
   KEGG R01325; MetaNetX MNXR95386

16. isocitrate dehydrogenase, EC 1.1.1.42
   isocitrate + NADP(+) => 2-oxoglutarate + carbon dioxide + NADPH  (mitochondrion)
   Genes: IDP1
   Evidence: PMID 1989987, 8099357
   KEGG R00267; MetaNetX MNXR100781